Supplementary File 1_model (mcemmsi/System-Biology-Modelling): Methionine Metabolism
Organism: Acetivibrio thermocellus ATCC 27405
18 reactions and 12 genes.

1. _5'-methylthioadenosinephosphorylase, EC 2.4.2.28
   5-Methylthioadenosine + Phosphate -> 5-Methylthio-5-deoxy-D-ribose 1-phosphate + Adenine  (cytosol)
   Genes: CTHE_RS03230 [Cthe_0622]

2. _5-methylthioribose-1-phosphateisomerase, EC 5.3.1.23
   5-Methylthio-5-deoxy-D-ribose 1-phosphate <-> 5-Methylthio-5-deoxy-D-ribulose 1-phosphate  (cytosol)
   Genes: mtnA [Cthe_0621]

3. S-Methyl-5-thio-D-ribulose-1-phosphate hydro-lyase, EC 4.2.1.109
   5-Methylthio-5-deoxy-D-ribulose 1-phosphate <-> 2,3-diketo5-methylthio-1-phosphopentane + H2O  (cytosol)

4. 5-(Methylthio)-2,3-dioxopentyl-phosphate phosphohydrolase (isomerizing), EC 3.1.3.77
   2,3-diketo5-methylthio-1-phosphopentane + H2O <-> 1,2-dihydroxy-3-keto-5-methylthiopentene + Phosphate  (cytosol)

5. 1,2-dihydroxy-5-(methylthio)pent-1-en-3-one:oxygen oxidoreductase (formate-forming), EC 1.13.11.54
   1,2-dihydroxy-3-keto-5-methylthiopentene + O2 <-> 4-methylthio 2-oxobutyrate + Formate  (cytosol)

6. 2-keto-4-methylthiobutyrate transamination, EC 2.6.1.5, 2.6.1.57
   4-methylthio 2-oxobutyrate + glu-l -> met-l + 2-Oxoglutarate  (cytosol)

7. methionineadenosyltransferase, EC 2.5.1.6
   ATP C10H12N5O13P3 + H2O + met-l -> S-Adenosyl-L-methionine + Phosphate + Diphosphate  (cytosol)
   Genes: metK [Cthe_2251]

8. methionyl-tRNAsynthetase, EC 6.1.1.10
   ATP C10H12N5O13P3 + met-l + TRNA(Met) -> AMP C10H12N5O7P + L-Methionyl-tRNA (Met) + Diphosphate  (cytosol)
   Genes: metG [Cthe_2096]

9. Methionyl-tRNAformyltransferase, EC 2.1.2.9
   10-Formyltetrahydrofolate + L-Methionyl-tRNA (Met) -> N-Formylmethionyl-tRNA + H+ + 5,6,7,8-Tetrahydrofolate  (cytosol)
   Genes: fmt [Cthe_0568]

10. homoserineO-succinyltransferase, EC 2.3.1.46
   hom-l + Succinyl-CoA -> Coenzyme A + O-Succinyl-L-homoserine  (cytosol)
   Genes: metA [Cthe_1845]

11. O-succinylhomoserinelyase(H2S), EC 2.5.1.48
   Hydrogen sulfide + O-Succinyl-L-homoserine <-> H+ + hcys-l + Succinate  (cytosol)
   Genes: CTHE_RS08070 [Cthe_1559] or CTHE_RS14595 [Cthe_2799]

12. methioninesynthase, EC 2.1.1.13
   5-Methyltetrahydrofolate + hcys-l -> H+ + met-l + 5,6,7,8-Tetrahydrofolate  (cytosol)
   Genes: CTHE_RS03355 [Cthe_0645]

13. adenosylhomocysteinase, EC 3.3.1.1
   S-Adenosyl-L-homocysteine + H2O <-> Adenosine + hcys-l  (cytosol)
   Genes: CTHE_RS06245 [Cthe_1200]

14. O-succinylhomoserinelyase(elimination),reversible, EC 2.5.1.48
   H2O + O-Succinyl-L-homoserine <-> 2-Oxobutanoate + H+ + Ammonium + Succinate  (cytosol)
   Genes: CTHE_RS08070 [Cthe_1559] or CTHE_RS14595 [Cthe_2799]

15. O-acetylhomoserine(thiol)-lyase, EC 2.5.1.49
   O Acetyl L homoserine C6H11NO4 + Methanethiol CH4S -> Acetate + H+ + met-l  (cytosol)
   Genes: CTHE_RS08120 [Cthe_1569] or CTHE_RS09535 [Cthe_1842]

16. metb1(rev), EC 2.5.1.49
   O Acetyl L homoserine C6H11NO4 + cys-l <-> Acetate + cyst-l + H+  (cytosol)
   Genes: CTHE_RS08070 [Cthe_1559] or CTHE_RS14595 [Cthe_2799]

17. cystathionineb-lyase, EC 4.4.1.8
   cyst-l + H2O -> hcys-l + Ammonium + Pyruvate  (cytosol)
   Genes: CTHE_RS08070 [Cthe_1559]

18. O-acetylhomoserine(thiol)-lyase, EC 2.5.1.49
   O Acetyl L homoserine C6H11NO4 + Hydrogen sulfide -> Acetate + H+ + hcys-l  (cytosol)
   Genes: CTHE_RS08120 [Cthe_1569] or CTHE_RS09535 [Cthe_1842]